reconC (gabrielatof/MCF7-Fn-MetabolicModel): Pyrimidine synthesis
Organism: Homo sapiens
10 reactions and 6 genes.

reaction | equation | compartment | EC | gene rule | PMID
carbamoyl-phosphate synthase (glutamine-hydrolysing) | H2O + 2 ATP(4-) + hydrogencarbonate + L-glutamine -> 2 ADP(3-) + 2 H+ + phosphate + L-glutamate(1-) + carbamoyl phosphate(2-) | cytoplasm | 6.3.5.5 | CAD | -
aspartate carbamoyltransferase (reversible) | L-aspartate(1-) + carbamoyl phosphate(2-) <-> H+ + phosphate + N-carbamoyl-L-aspartate(2-) | cytoplasm | 2.1.3.2 | CAD | 2565865, 8619816
dihydroorotase | H2O + (S)-dihydroorotate <-> H+ + N-carbamoyl-L-aspartate(2-) | cytoplasm | 3.5.2.3 | CAD | 2565865, 8619816
CTP synthase (glutamine) | H2O + ATP(4-) + L-glutamine + UTP(4-) -> ADP(3-) + 2 H+ + phosphate + L-glutamate(1-) + CTP(4-) | cytoplasm | 6.3.4.2 | CTPS1 or CTPS2 | -
orotidine-5-phosphate decarboxylase | H+ + orotidine 5'-phosphate(3-) -> CO2 + UMP(2-) | cytoplasm | 4.1.1.23 | UMPS | 3279416, 6574608, 6893554, 9042911
orotate phosphoribosyltransferase | diphosphate(3-) + orotidine 5'-phosphate(3-) <-> 5-O-phosphonato-alpha-D-ribofuranosyl diphosphate(5-) + orotate | cytoplasm | 2.4.2.10 | UMPS | 3279416, 6574608, 6893554, 9042911
RE0452 | dATP(4-) + dTMP(2-) <-> dADP(3-) + dTDP(3-) | mitochondrion | 2.7.4.9 | - | 8024690
RE0453 | dATP(4-) + dTDP(3-) <-> dADP(3-) + dTTP(4-) | cytoplasm | 2.7.4.6 | - | 3026468
RE2954 | H+ + phosphoenolpyruvate + dTDP(3-) <-> pyruvate + dTTP(4-) | cytoplasm | 2.7.1.40 | PKM | 10585400, 8967971
dihydoorotic acid dehydrogenase (quinone10) | coenzyme Q10 [mitochondrion] + (S)-dihydroorotate [cytoplasm] -> ubiquinol-10 [mitochondrion] + orotate [cytoplasm] | several | 1.3.3.1 | DHODH | 10727948, 9693067

Genes: CAD, CTPS1, CTPS2, UMPS, PKM, DHODH